Nucleotides and nucleic acids in Bacillus subtilis subsp. subtilis str. 168
Subsystem of SvH2_transposed_filled_constrained (YahyaFarooqi/AntiGEM), a genome-scale metabolic model of Bacillus subtilis subsp. subtilis str. 168. It holds 4 reactions and 6 genes.
The model file names no subsystems; reactions are grouped by the subsystem or pathway that their identifiers have in BiGG, VMH, KEGG or MetaCyc, so a group may be only a fragment of its pathway.

1. Phosphoribosylformylglycinamidine synthase (PRFGS_1), EC 6.3.5.3
   ATP + N2-Formyl-N1-(5-phospho-D-ribosyl)glycinamide + L-Glutamine + H2O => ADP + 2-(Formamido)-N1-(5-phospho-D-ribosyl)acetamidine + L-Glutamate + 2 H+ + Phosphate  (cytosol)
   Genes: purL and purQ and purS

2. Phosphoribosylaminoimidazole synthetase (PRAIS_1), EC 6.3.3.1
   ATP + 2-(Formamido)-N1-(5-phospho-D-ribosyl)acetamidine => ADP + 5-amino-1-(5-phospho-D-ribosyl)imidazole + H+ + Phosphate  (cytosol)
   Genes: purM

3. 3  nucleotidase  3  AMP (3NUCLE1), EC 3.1.3.6
   Adenosine + Phosphate => 3 AMP + H2O  (cytosol)
   Genes: yfkN

4. Uridylate kinase (dUMP) (URIDK2r_copy2), EC 2.7.4.13, 2.7.4.4, 2.7.4.9
   ADP + DUDP => ATP + DUMP  (cytosol)
   Genes: tmk

Genes: purM, purL, purQ, purS, yfkN, tmk